Threonine and Lysine Metabolism in an organism or community that the file does not name
Subsystem of Megasphaera genomosp type 2 (ModelSEED/AGORA2_models), a genome-scale metabolic model of an organism or community that the file does not name. It holds 9 reactions and 10 genes.
The model file names no subsystems; reactions are grouped by the subsystem or pathway that their identifiers have in BiGG, VMH, KEGG or MetaCyc, so a group may be only a fragment of its pathway.

1. diaminopimelate epimerase (DAPE), EC 5.1.1.7
   LL-2,6-Diaminoheptanedioate <=> meso-2,6-Diaminoheptanedioate  (cytoplasm)
   Genes: CAL30_RS06135

2. diaminopimelate decarboxylase (DAPDC), EC 4.1.1.20
   meso-2,6-Diaminoheptanedioate + H+ => CO2 + L-lysine  (cytoplasm)
   Genes: CAL30_RS07075

3. lysine decarboxylase (LYSDC), EC 4.1.1.18
   H+ + L-lysine => 1,5-Diaminopentane + CO2  (cytoplasm)
   Genes: CAL30_RS06540

4. homoserine dehydrogenase (NADPH) (HSDy), EC 1.1.1.3
   L-homoserine + NADP+ <=> L-Aspartate 4-semialdehyde + H+ + NADPH  (cytoplasm)
   Genes: CAL30_RS03905 or CAL30_RS01450

5. aspartate-semialdehyde dehydrogenase (ASAD), EC 1.2.1.11
   L-Aspartate 4-semialdehyde + NADP+ + phosphate <=> 4-Phospho-L-aspartate + H+ + NADPH  (cytoplasm)
   Genes: CAL30_RS07095

6. dihydrodipicolinate synthase (DHDPS), EC 4.3.3.7
   L-Aspartate 4-semialdehyde + Pyruvate => 2,3-Dihydrodipicolinate + 2 H2O + H+  (cytoplasm)
   Genes: CAL30_RS07090

7. dihydrodipicolinate reductase (NADPH) (DHDPRy), EC 1.3.1.26
   2,3-Dihydrodipicolinate + H+ + NADPH => NADP+ + 2,3,4,5-Tetrahydrodipicolinate  (cytoplasm)
   Genes: CAL30_RS07100

8. homoserine kinase (HSK), EC 2.7.1.39
   ATP + L-homoserine => ADP + H+ + O-phosphonato-L-homoserine(2-)  (cytoplasm)
   Genes: CAL30_RS03910

9. Threonine Synthase (THRS), EC 4.2.3.1
   H2O + O-phosphonato-L-homoserine(2-) => phosphate + L-threonine  (cytoplasm)
   Genes: CAL30_RS00610